Path2Models BMID000000142472: Benzoxazinoid biosynthesis
Organism: Chlamydia trachomatis E/SotonE8
1 reaction and 2 genes.
The model assigns no subsystems; reactions are grouped by the KEGG pathway of their KEGG reaction, so a group may be only a fragment of its pathway. Arrows are two-way because the pipeline did not curate directions.

reaction | equation | compartment | EC | gene rule | PMID
MNXR5141_i: (1S,2R)-1-C-(indol-3-yl)glycerol 3-phosphate D-glyceraldehyde-3-phosphate-lyase | indole + D-glyceraldehyde 3-phosphate <=> (1S,2R)-1-C-(indol-3-yl)glycerol 3-phosphate(2-) | intracellular | 4.1.2.8, 4.2.1.20 | SOTONE8_00179 or MetaCyc_GJU4_176_MONOMER | -

Genes: SOTONE8_00179, MetaCyc_GJU4_176_MONOMER